# Cardiolipin Biosynthesis CL(18:1(9Z)/22:6(4Z,7Z,10Z,13Z,16Z,19Z)/16:0/16:0) (SMP0655309)

Organism: Rattus norvegicus
Category: Metabolite Pathway / Metabolic
Propagated by homology from SMP0216253

## Summary
Cardiolipin (CL) is an important component of the inner mitochondrial membrane where it constitutes about 20% of the total lipid composition. It is essential for the optimal function of numerous enzymes that are involved in mitochondrial energy metabolism (Wikipedia). Cardiolipin biosynthesis occurs mainly in the mitochondria, but there also exists an alternative synthesis route for CDP-diacylglycerol that takes place in the endoplasmic reticulum. This second route may supplement this pathway. All membrane-localized enzymes are coloured dark green in the image. First, dihydroxyacetone phosphate (or glycerone phosphate) from glycolysis is used by the cytosolic enzyme glycerol-3-phosphate dehydrogenase [NAD(+)] to synthesize sn-glycerol 3-phosphate. Second, the mitochondrial outer membrane enzyme glycerol-3-phosphate acyltransferase esterifies an acyl-group to the sn-1 position of sn-glycerol 3-phosphate to form 1-acyl-sn-glycerol 3-phosphate (lysophosphatidic acid or LPA). Third, the enzyme 1-acyl-sn-glycerol-3-phosphate acyltransferase converts LPA into phosphatidic acid (PA or 1,2-diacyl-sn-glycerol 3-phosphate) by esterifying an acyl-group to the sn-2 position of the glycerol backbone. PA is then transferred to the inner mitochondrial membrane to continue cardiolipin synthesis. Fourth, magnesium-dependent phosphatidate cytidylyltransferase catalyzes the conversion of PA into CDP-diacylglycerol. Fifth, CDP-diacylglycerol--glycerol-3-phosphate 3-phosphatidyltransferase synthesizes phosphatidylglycerophosphate (PGP). Sixth, phosphatidylglycerophosphatase and protein-tyrosine phosphatase dephosphorylates PGP to form phosphatidylglycerol (PG). Last, cardiolipin synthase catalyzes the synthesis of cardiolipin by transferring a phosphatidyl group from a second CDP-diacylglycerol to PG. It requires a divalent metal cation cofactor.

## References
PMID 15057822, PMID 22673903, PMID 15489334, PMID 15632090